One subsystem of Lactobacillus delbrueckii subsp. bulgaricus PB2003/044-T3-4 (Tjmoutinho/Lactobacillus), a genome-scale metabolic model of Lactobacillus delbrueckii subsp. bulgaricus: 5 reactions and 5 genes.
The model file names no subsystems; reactions are grouped by the subsystem or pathway that their identifiers have in BiGG, VMH, KEGG or MetaCyc, so a group may be only a fragment of its pathway.

- NAD + Glycine + Tetrahydrofolate <=> NADH + CO2 + NH3 + 5-10-Methylenetetrahydrofolate in the cytosol. glycine synthase (EC 1.4.4.2, 1.8.1.4, 2.1.2.10), encoded by 784613_._4_._peg_._468.
- H2O + 2-Phosphoglycolate => Phosphate + Glycolate in the cytosol. 2-Phosphoglycolate phosphohydrolase (EC 3.1.3.18), encoded by 784613_._4_._peg_._977.
- NADP + Glycolate <=> NADPH + Glyoxalate + H+ in the cytosol. Glycolate:NADP+ oxidoreductase (EC 1.1.1.26, 1.1.1.79), encoded by 784613_._4_._peg_._1424 and 784613_._4_._peg_._1424.
- NAD + Glycolate <=> NADH + Glyoxalate + H+ in the cytosol. Glycolate:NAD+ oxidoreductase (EC 1.1.1.26, 1.1.1.29, 1.1.99.14), encoded by (784613_._4_._peg_._1424 and 784613_._4_._peg_._1424) or 784613_._4_._peg_._1424.
- H+ + Hydroxypyruvate <=> CO2 + Glycolaldehyde in the cytosol. hydroxypyruvate carboxy-lyase (glycolaldehyde-forming) (EC 4.1.1.40), encoded by 784613_._4_._peg_._1574 or 784613_._4_._peg_._1831.

Subsystem: Glyoxylate and dicarboxylate metabolism